A KEGG organism pathway
Organism: Geobacter sp. 60473 (Prokaryotes > Bacteria > Thermodesulfobacteriota > Geobacter)
The steps and any description are KEGG's general ones. This genome's genes are matched to them by orthology.
Only part of this genome's gene assignments is listed here.

## Genes
- gspC (GEO60473_31970): general secretion pathway protein C [K02452]
- gspE (GEO60473_31950): general secretion pathway protein E [K02454; EC 7.4.2.8]
- gspF (GEO60473_31940): general secretion pathway protein F [K02455]
- gspK (GEO60473_31890): general secretion pathway protein K [K02460]
- gspL (GEO60473_31880): general secretion pathway protein L [K02461]
- secA (GEO60473_14960): preprotein translocase subunit SecA [K03070; EC 7.4.2.8]
- secE (GEO60473_22960): preprotein translocase subunit SecE [K03073]
- secF (GEO60473_03230): preprotein translocase subunit SecF [K03074]
- secY (GEO60473_22640): preprotein translocase subunit SecY [K03076]
- ffh (GEO60473_00960): signal recognition particle subunit SRP54 [K03106; EC 3.6.5.4]
- ftsY (GEO60473_17570): fused signal recognition particle receptor [K03110]
- tatC (GEO60473_09010): sec-independent protein translocase protein TatC [K03118]
- yajC (GEO60473_03210): preprotein translocase subunit YajC [K03210]
- yidC (GEO60473_29040): YidC/Oxa1 family membrane protein insertase [K03217]
- tssH (GEO60473_33010): type VI secretion system protein VasG [K11907]
- GEO60473_10430: TolC family protein [K12340]

The pathway described above: Bacterial secretion system - Geobacter sp. 60473
KEGG pathway gec03070
Class: Environmental Information Processing > Membrane transport

Gram-negative bacteria secrete a wide range of proteins whose functions include biogenesis of organelles, such as pilli and flagella, nutrient acquisition, virulence, and efflux of drugs and other toxins. Six distinct secretion systems have been shown to mediate protein export through the inner and outer membranes of Gram-negative bacteria. These pathways are highly conserved throughout the Gram-negative bacterial species. In Gram-positive bacteria, secreted proteins are commonly translocated across the single membrane by the Sec pathway or the two-arginine (Tat) pathway.
